Transport, extracellular in Helicobacter cetorum MIT 99-5656
Subsystem of KBase model GCF_000259275.1, a genome-scale metabolic model of Helicobacter cetorum MIT 99-5656. It holds 3 reactions and 3 genes.
The model file names no subsystems; reactions are grouped by the subsystem or pathway that their identifiers have in BiGG, VMH, KEGG or MetaCyc, so a group may be only a fragment of its pathway.

1. Na+/Proline-L symporter (rxn05221_c0)
   L-Proline [extracellular space] + Na+ [extracellular space] <-> L-Proline [cytosol] + Na+ [cytosol]
   Genes: HCD_RS03710

2. L-lactate reversible transport via proton symport (rxn05602_c0)
   H+ [extracellular space] + L-Lactate [extracellular space] <-> H+ [cytosol] + L-Lactate [cytosol]
   Genes: HCD_RS03305 and HCD_RS03300

3. calcium transport in/out via proton antiporter (rxn05514_c0), EC 2.A.19.-.-
   Ca2+ [extracellular space] + H+ [cytosol] -> Ca2+ [cytosol] + H+ [extracellular space]